W296_S350.asm1 (Gibbons-Lab/2023_cdiff_venturelli): Starch and sucrose metabolism
Organism: an organism or community that the file does not name
8 reactions and 16 genes.
The model file names no subsystems; reactions are grouped by the subsystem or pathway that their identifiers have in BiGG, VMH, KEGG or MetaCyc, so a group may be only a fragment of its pathway.

1. 6PHBG_2
   Cellobiose 6 phosphate C12H21O14P + H2O -> D-Glucose 6-phosphate + D-Glucose + 2 H+  (cytosol)
   Genes: W296_S350_k141_137_41 or W296_S350_k141_1_103 or W296_S350_k141_1_258 or W296_S350_k141_1_68 or W296_S350_k141_1_74

2. Beta-fructofuranosidase (FFSD1r)
   H2O + Alpha,alpha'-Trehalose 6-phosphate <-> D-Fructose + D-Glucose 6-phosphate  (cytosol)
   Genes: W296_S350_k141_43_44
   MetaNetX MNXR99591

3. Maltose 6  phosphate glucosidase (MAL6PG), EC 3.2.1.122
   H2O + Maltose 6'-phosphate <-> D-Glucose 6-phosphate + D-Glucose  (cytosol)
   Genes: W296_S350_k141_139_11 or W296_S350_k141_1_144 or W296_S350_k141_1_68 or W296_S350_k141_8_27
   Rhea 20421, 20422; KEGG R00838, R06115; MetaNetX MNXR101336

4. Beta-glucosidase (BGLA), EC 3.2.1.21, 3.2.1.74
   Cellobiose + H2O <-> 2 D-Glucose  (cytosol)
   Genes: W296_S350_k141_139_56
   KEGG R00306, R06104; MetaNetX MNXR96241

5. FFSD_2
   H2O + Sucrose 6-phosphate -> Beta-D-fructose + D-Glucose 6-phosphate  (cytosol)
   Genes: W296_S350_k141_103_17

6. Alpha glucosidase (MALT), EC 3.2.1.20
   H2O + Maltose -> 2 D-Glucose  (cytosol)
   Genes: W296_S350_k141_137_86 or W296_S350_k141_1_133
   KEGG R00028; MetaNetX MNXR101350

7. Maltose phosphorylase (MPL), EC 2.4.1.8
   Maltose + Phosphate -> Beta D Glucose 1 phosphate + D-Glucose  (cytosol)
   Genes: W296_S350_k141_48_69
   Rhea 21116, 21117; KEGG R01555, R06040; MetaNetX MNXR101717

8. PGMT_2
   Beta D Glucose 1 phosphate -> D-Glucose 6-phosphate  (cytosol)
   Genes: W296_S350_k141_1_70 or W296_S350_k141_48_68

Genes: W296_S350_k141_137_41, W296_S350_k141_1_103, W296_S350_k141_1_258, W296_S350_k141_1_68, W296_S350_k141_1_74, W296_S350_k141_139_56, W296_S350_k141_43_44, W296_S350_k141_103_17, W296_S350_k141_139_11, W296_S350_k141_1_144, W296_S350_k141_8_27, W296_S350_k141_137_86, W296_S350_k141_1_133, W296_S350_k141_48_69, W296_S350_k141_1_70, W296_S350_k141_48_68